VITAMIN B2 METABOLISM in an organism or community that the file does not name
Subsystem of reduced_model_S37 (LewisLabUCSD/iCHO3K), a genome-scale metabolic model of an organism or community that the file does not name. It holds 3 reactions and 3 genes.

- 4 H+ + o2 + 4 iron (fe2+) → 2 h2o + 4 iron (fe3+) in the cytosol. Ferroxidase (EC 1.16.3.1), encoded by Heph.
- h2o + fmn c17h19n4o9p → phosphate + riboflavin c17h20n4o6 in the cytosol. acid phosphatase (FMN) (EC 3.1.3.102, 3.1.3.2), encoded by Acp1.
- atp c10h12n5o13p3 + riboflavin c17h20n4o6 → H+ + adp c10h12n5o10p2 + fmn c17h19n4o9p in the cytosol. riboflavin kinase (EC 2.7.1.26), encoded by Rfk.

Genes: Acp1, Heph, Rfk